AGORA2 Escherichia coli KTE2: Beta-alanine metabolism
Organism: Escherichia coli KTE2
8 reactions and 20 genes.

- 4-Aminobutanal + H2O + NAD+ → 4-Aminobutanoate + 2 H+ + NADH in the cytosol. Aminobutyraldehyde Dehydrogenase (EC 1.2.1.-, 1.2.1.19, 1.2.1.3), encoded by (WP_000115926.1 or WP_000153502.1 or WP_001309845.1 or WP_001075682.1 or WP_001065562.1) or WCA_RS09620 or (WP_001289182.1 or WP_000799946.1 or WCA_RS23060) or WCA_RS09745.
- 4-Aminobutanal + H2O + NADP+ ⇌ 4-Aminobutanoate + 2 H+ + NADPH in the cytosol. 4-Aminobutyraldehyde:nad[c]+ oxidoreductase (EC 1.2.1.3), encoded by WP_001309845.1 or WP_001075682.1 or WP_001065562.1 or WP_000115926.1 or WP_000153502.1.
- L-aspartate + H+ → beta-alanine + CO2 in the cytosol. Aspartate 1-Decarboxylase (EC 4.1.1.11, 4.1.1.15), encoded by 1169324.3.792.peg.
- Anserine + H2O ⇌ 3-Methylhistidine + beta-alanine in the cytosol. beta-Alanyl-N(pai)-methyl-L-histidine hydrolase, encoded by WP_000444561.1.
- beta-Alanopine + H2O + NAD+ ⇌ beta-alanine + H+ + NADH + Pyruvate in the cytosol. N-(D-1-carboxyethyl)-beta-alanine:NAD+ oxidoreductase(beta-alanine-forming), encoded by WCA_RS0124700 or WCA_RS0125215 or WP_000624375.1.
- H2O + N-Acetyl-beta-alanine ⇌ Acetate + beta-alanine in the cytosol. N-Acetyl-beta-alanine amidohydrolase, encoded by WP_000271154.1 or WCA_RS13180 or WP_001326623.1.
- beta-Alanyl-CoA ⇌ H+ + Ammonium + acryloyl-CoA(4-) in the cytosol. beta-Alanyl-CoA cmmonia-lyase, encoded by WP_001230087.1 or WCA_RS20155.
- beta-Aminopropion aldehyde + H2O + NAD+ → beta-alanine + 2 H+ + NADH in the cytosol. Beta-Aminopropion Aldehyde:NAD+ Oxidoreductase, encoded by (WP_000153502.1 or WP_000115926.1 or WP_001065562.1 or WP_001075682.1 or WP_001309845.1) or WCA_RS09745.

Genes: WP_000115926.1, WP_000153502.1, WP_001309845.1, WP_001075682.1, WP_001065562.1, WCA_RS09620, WP_001289182.1, WP_000799946.1, WCA_RS23060, WCA_RS09745, 1169324.3.792.peg, WP_001230087.1, WCA_RS20155, WP_000444561.1, WCA_RS0124700, WCA_RS0125215, WP_000624375.1, WP_000271154.1, WCA_RS13180, WP_001326623.1